Inositol phosphate metabolism in an organism or community that the file does not name
Subsystem of SRR9205817.asm1 (Gibbons-Lab/2021_microbiome_course_data), a genome-scale metabolic model of an organism or community that the file does not name. It holds 3 reactions and 3 genes.
The model file names no subsystems; reactions are grouped by the subsystem or pathway that their identifiers have in BiGG, VMH, KEGG or MetaCyc, so a group may be only a fragment of its pathway.

reaction | equation | compartment | EC | gene rule | PMID
MI1PS: Myo Inositol 1 phosphate synthase | D-Glucose 6-phosphate → 1D-myo-Inositol 1-phosphate | cytosol | 5.5.1.4 | k141_131_1 | -
MI3PS: 1D-myo-inositol-3-phosphate lyase (isomerizing) | D-Glucose 6-phosphate ⇌ 1D-myo-Inositol 3-phosphate | cytosol | 5.5.1.4 | - | -
MI3PP: 1D-myo-Inositol 3-phosphate phosphohydrolase | H2O + 1D-myo-Inositol 3-phosphate → Myo-Inositol + Phosphate | cytosol | 3.1.3.25 | k141_116_31 or k141_117_20 | -

Genes: k141_131_1, k141_116_31, k141_117_20